1637509.0 (lanl/friendlyNets): Glycerolipid metabolism
Organism: Acinetobacter sp. N54.MGS-139
3 reactions and 12 genes.
The model file names no subsystems; reactions are grouped by the subsystem or pathway that their identifiers have in BiGG, VMH, KEGG or MetaCyc, so a group may be only a fragment of its pathway.

reaction | equation | compartment | EC | gene rule | PMID
ATP:glycerol 3-phosphotransferase | ATP + Glycerol => ADP + H+ + Glycerol-3-phosphate | cytosol | 2.7.1.30 | WP_017480494.1 | -
Glycerol:NAD+ oxidoreductase | NAD + Glycerol <=> NADH + H+ + D-Glyceraldehyde | cytosol | 1.1.1.-, 1.1.1.1, 1.1.1.21 | WP_057090019.1 or WP_017482091.1 or WP_032007445.1 or WP_005073694.1 | -
D-Glyceraldehyde:NAD+ oxidoreductase | H2O + NAD + D-Glyceraldehyde => NADH + 2 H+ + Glycerate | cytosol | 1.2.1.3 | WP_002120537.1 or WP_002163169.1 or WP_005803007.1 or WP_270893836.1 or WP_017480612.1 or WP_005079169.1 or WP_078225243.1 | -